AGORA2 Bacillus amyloliquefaciens Y2: Unassigned
Organism: Bacillus amyloliquefaciens Y2
6 reactions and 5 genes.

reaction | equation | compartment | EC | gene rule | PMID
Oxaloacetate Decarboxylase | H+ + Oxaloacetate → CO2 + Pyruvate | cytosol | 1.1.1.38, 1.1.1.40, 4.1.1.-, 4.1.1.3 | MUS_RS12240 | -
Propanoate:CoA ligase (AMP-forming) irreversible | ATP + H+ + Propionate → Propinol adenylate + Diphosphate | cytosol | - | MUS_RS15115 | -
Propinol Adenylate:Coa Ligase (AMP-Forming) Ec:6.2.1.17 Ec:6.2.1.1 | Propinol adenylate + CoA ⇌ AMP + H+ + Propanoyl-CoA | cytosol | 6.2.1.17 | MUS_RS15115 | -
ATP:(R)-Glycerate 3-Phosphotransferase Ec:2.7.1.31 | ATP + D-glycerate → 3-Phospho-D-glycerate + ADP + H+ | cytosol | 2.7.1.31 | MUS_RS11220 or MUS_RS00085 | -
Isocitrate:NADP+ Oxidoreductase (Decarboxylating) Ec:1.1.1.42 | Isocitrate + NADP+ ⇌ oxalatosuccinate(3-) + H+ + NADPH | cytosol | 1.1.1.42 | MUS_RS14785 | -
Oxalosuccinate:NADP+ Oxidoreductase (Decarboxylating) Ec:1.1.1.42 | oxalatosuccinate(3-) + H+ → 2-Oxoglutarate + CO2 | cytosol | 1.1.1.42 | MUS_RS14785 | -

Genes: MUS_RS12240, MUS_RS14785, MUS_RS15115, MUS_RS11220, MUS_RS00085